Model Exported from COBRA Toolbox (emilpaulitz/PCM): MetaCyc:L-arginine biosynthesis I (via L-ornithine)
Organism: Arabidopsis thaliana
4 reactions and 8 genes.

reaction | equation | compartment | EC | gene rule | PMID
CBP synthase | H2O, water + 2 Adenosine 5-triphosphate + Glutamine + Bicarbonate -> 2 Adenosine 5-diphosphate + Orthophosphate + Glutamate + 2 H+, proton + Carbamoyl phosphate | chloroplast | 6.3.5.5 | (lcl_NC_035441.2_prot_XP_021982013.1_1861 or lcl_NC_035447.2_prot_XP_022013286.1_4694) and CARA [At3g27740] | -
2-(Nomega-L-arginino)succinate arginine-lyase (fumarate-forming) | N-(L-Arginino)succinate <-> L-Arginine + 2 H+, proton + Fumarate | chloroplast | 4.3.2.1 | - | -
Carbamoyl-phosphate:L-ornithine carbamoyltransferase | L-Ornithine + Carbamoyl phosphate <-> Orthophosphate + L-Citrulline | chloroplast | 2.1.3.3 | lcl_NC_035439.2_prot_XP_022038802.1_647 | -
L-Citrulline:L-aspartate ligase (AMP-forming) | Adenosine 5-triphosphate + Aspartate + L-Citrulline -> Diphosphate, Pyrophosphate + Adenosine 5-monophosphate + N-(L-Arginino)succinate | chloroplast | 6.3.4.5 | LOC110873272 or lcl_NC_035437.2_prot_XP_022039069.1_3171 or lcl_NC_035440.2_prot_XP_021977898.1_3383 or lcl_NC_035440.2_prot_XP_021977899.1_3384 | -

Genes: lcl_NC_035439.2_prot_XP_022038802.1_647, LOC110873272, lcl_NC_035437.2_prot_XP_022039069.1_3171, lcl_NC_035440.2_prot_XP_021977898.1_3383, lcl_NC_035440.2_prot_XP_021977899.1_3384, lcl_NC_035441.2_prot_XP_021982013.1_1861, lcl_NC_035447.2_prot_XP_022013286.1_4694, CARA